Ribosome biogenesis in eukaryotes - Burkholderia cepacia ATCC 25416
KEGG pathway bcep03008
Organism: Burkholderia cepacia ATCC 25416 (Prokaryotes > Bacteria > Betaproteobacteria > Burkholderia)
The steps and any description are KEGG's general ones. This genome's genes are matched to them by orthology.
Class: Genetic Information Processing > Translation

Ribosomes are the cellular factories responsible for making proteins. In eukaryotes, ribosome biogenesis involves the production and correct assembly of four rRNAs and about 80 ribosomal proteins. It requires hundreds of factors not present in the mature particle. In the absence of these proteins, ribosome biogenesis is stalled and cell growth is terminated even under optimal growth conditions. The primary pre-rRNA transcript is assembled into the 90S pre-ribosome, which contains both 40S and 60S assembly factors. Within this complex, the pre-rRNA is cleaved. pre-60S ribosomes are subjected to several sequential processing steps in the nucleoplasm involving numerous assembly intermediates before it is exported to the cytoplasm and matured into the 60S ribosomal subunit. The pre-40S ribosome is matured to the small ribosomal subunit in the cytoplasm by cleavage.

Genes:
- APZ15_09375: ribonuclease III [K03685; EC 3.1.26.3]
- APZ15_09095: oligoribonuclease [K13288; EC 3.1.-.-]
